Glycine, serine and threonine metabolism in Cutibacterium acnes
Subsystem of 1747.94 (emmamglass/PATHGENN), a genome-scale metabolic model of Cutibacterium acnes. It holds 21 reactions and 28 genes.
The model file names no subsystems; reactions are grouped by the subsystem or pathway that their identifiers have in BiGG, VMH, KEGG or MetaCyc, so a group may be only a fragment of its pathway.
Gene identifiers with a prefix, such as pad:TIIST44_04455, appear to be sequence matches in KEGG and can belong to other species.

1. Phosphoglycerate Dehydrogenase, EC 1.1.1.95
   NAD + 3-Phosphoglycerate ⇌ 3-Phosphonooxypyruvate + NADH + H+  (cytosol)
   Genes: pad:TIIST44_04455 or pad:TIIST44_08255

2. 3Php Transaminase, EC 2.6.1.52
   2-Oxoglutarate + phosphoserine ⇌ L-Glutamate + 3-Phosphonooxypyruvate  (cytosol)
   Genes: cacn:RN83_02915

3. Aspartate Kinase, EC 2.7.2.4
   ATP + L-Aspartate ⇌ ADP + 4-Phospho-L-aspartate  (cytosol)
   Genes: pac:PPA2148

4. Aspartate-Semialdehyde Dehydrogenase, EC 1.2.1.11
   4-Phospho-L-aspartate + NADPH + H+ ⇌ L-Aspartate4-semialdehyde + NADP + Phosphate  (cytosol)
   Genes: cacn:RN83_02060

5. Homoserine Dehydrogenase, EC 1.1.1.3
   NAD + L-Homoserine ⇌ NADH + H+ + L-Aspartate4-semialdehyde  (cytosol)
   Genes: pad:TIIST44_08330

6. Homoserine Dehydrogenase, EC 1.1.1.3
   NADP + L-Homoserine ⇌ NADPH + H+ + L-Aspartate4-semialdehyde  (cytosol)
   Genes: pad:TIIST44_08330

7. L-O-Phosphoserine phosphohydrolase, EC 3.1.3.3
   phosphoserine + H2O → Phosphate + L-Serine  (cytosol)
   Genes: pad:TIIST44_03030

8. L-Serine Ammonia-Lyase, EC 4.2.1.13, 4.3.1.17, 4.3.1.19
   L-Serine → NH3 + Pyruvate  (cytosol)
   Genes: cacn:RN83_02465

9. Tryptophan Synthase, EC 4.2.1.20
   L-Serine + Indoleglycerol phosphate ⇌ H2O + L-Tryptophan + Glyceraldehyde3-phosphate  (cytosol)
   Genes: pad:TIIST44_08980 or pad:TIIST44_08985

10. 5,10-Methylenetetrahydrofolate:glycine hydroxymethyltransferase, EC 2.1.2.1
   L-Serine + Tetrahydrofolate ⇌ H2O + Glycine + 5-10-Methylenetetrahydrofolate  (cytosol)
   Genes: pad:TIIST44_06560

11. Glycine-Cleavage Complex (Lipoylprotein), Mitochondrial, EC 1.4.4.2
   Glycine + H+ + Lipoylprotein ⇌ CO2 + S-Aminomethyldihydrolipoylprotein  (cytosol)
   Genes: pad:TIIST44_10730

12. S-Aminomethyldihydrolipoylprotein:(6S)-Tetrahydrofolate Aminomethyltransferase (Ammonia-Forming), EC 2.1.2.10
   S-Aminomethyldihydrolipoylprotein + Tetrahydrofolate ⇌ NH3 + 5-10-Methylenetetrahydrofolate + Dihydrolipolprotein  (cytosol)
   Genes: halj:G9465_05670 or cacn:RN83_04285

13. dihydrolipoylprotein:NAD+ oxidoreductase, EC 1.8.1.4
   Dihydrolipolprotein + NAD ⇌ Lipoylprotein + NADH + H+  (cytosol)
   Genes: lbl:LBL_1389 or dru:Desru_3401 or pac:PPA1227

14. Acetyl-Coa:Glycine C-Acetyltransferase, EC 2.3.1.29
   Acetyl-CoA + Glycine ⇌ CoA + L-2-Amino-acetoacetate  (cytosol)
   Genes: pad:TIIST44_06755

15. L-Threonine:NAD+ oxidoreductase, EC 1.1.1.103
   NAD + L-Threonine ⇌ L-2-Amino-acetoacetate + NADH + H+  (cytosol)
   Genes: pad:TIIST44_06750

16. Arginine-Glycine Transamidinase, EC 2.1.4.1
   Glycine + L-Arginine ⇌ Glycocyamine + Ornithine  (cytosol)
   Genes: pad:TIIST44_11340

17. D-Glycerate Dehydrogenase, EC 1.1.1.26, 1.1.1.29, 1.1.1.81
   NAD + Glycerate ⇌ Hydroxypyruvate + NADH + H+  (cytosol)
   Genes: msd:MYSTI_05916 or cacn:RN83_11560

18. Aminoacetone:Oxygen Oxidoreductase(Deaminating), EC 1.4.3.21, 1.4.3.4
   Aminoacetone + H2O + O2 → NH3 + H2O2 + 2-Oxopropanal  (cytosol)
   Genes: pad:TIIST44_05945

19. Creatine amidinohydrolase, EC 3.5.3.3
   Creatine + H2O → Urea + Sarcosine  (cytosol)
   Genes: rsq:Rsph17025_2498 or rsp:RSP_1752

20. ATP:L-homoserine O-phosphotransferase, EC 2.7.1.39
   ATP + L-Homoserine → ADP + H+ + O-Phospho-L-homoserine  (cytosol)
   Genes: pad:TIIST44_08340

21. O-Phospho-L-homoserine phospho-lyase (adding water), EC 4.2.3.1, 4.2.99.2
   O-Phospho-L-homoserine + H2O → L-Threonine + Phosphate  (cytosol)
   Genes: mchi:AN480_09460 or pad:TIIST44_08335

Genes: cacn:RN83_02465, lbl:LBL_1389, dru:Desru_3401, pac:PPA1227, pad:TIIST44_04455, pad:TIIST44_08255, cacn:RN83_02060, pac:PPA2148, pad:TIIST44_08330, pad:TIIST44_03030, pad:TIIST44_08980, pad:TIIST44_08985, mchi:AN480_09460, pad:TIIST44_08335, halj:G9465_05670, cacn:RN83_04285, msd:MYSTI_05916, cacn:RN83_11560, pad:TIIST44_05945, rsq:Rsph17025_2498, rsp:RSP_1752, pad:TIIST44_06560, pad:TIIST44_10730, pad:TIIST44_08340, pad:TIIST44_06750, pad:TIIST44_06755, pad:TIIST44_11340, cacn:RN83_02915